One subsystem of cerevisiaeMod1aAccoa (notblank/Sacaromises-B-and-C), a genome-scale metabolic model of Saccharomyces cerevisiae S288C: 6 reactions and 6 genes.
The model file names no subsystems; reactions are grouped by the subsystem or pathway that their identifiers have in BiGG, VMH, KEGG or MetaCyc, so a group may be only a fragment of its pathway.

- H2O + 0.005 Phosphatidyl 1D myo inositol yeast specific => 0.02 Decanoate (n-C10:0) + 0.06 Dodecanoate (n-C12:0) + 0.5 Sn-Glycero-3-phospho-1-inositol + H+ + 0.27 Hexadecanoate (n-C16:0) + 0.17 Hexadecenoate (n-C16:1) + 0.05 Octadecanoate (n-C18:0) + 0.24 Octadecenoate (n-C18:1) + 0.09 Octadecadienoate n C182 + 0.1 Tetradecanoate (n-C14:0) in the extracellular space. Phospholipase B  phosphatidylinositol   yeast specific  extracellular, encoded by PLB1 or PLB2 or PLB3.
- H2O + 0.005 Phosphatidylcholine yeast specific => 0.02 Decanoate (n-C10:0) + 0.06 Dodecanoate (n-C12:0) + 0.5 Sn-Glycero-3-phosphocholine + H+ + 0.27 Hexadecanoate (n-C16:0) + 0.17 Hexadecenoate (n-C16:1) + 0.05 Octadecanoate (n-C18:0) + 0.24 Octadecenoate (n-C18:1) + 0.09 Octadecadienoate n C182 + 0.1 Tetradecanoate (n-C14:0) in the cytosol. Phospholipase B  phosphatidylcholine   yeast specific, encoded by NTE1.
- H2O + 0.005 Phosphatidylcholine yeast specific => 0.02 Decanoate (n-C10:0) + 0.06 Dodecanoate (n-C12:0) + 0.5 Sn-Glycero-3-phosphocholine + H+ + 0.27 Hexadecanoate (n-C16:0) + 0.17 Hexadecenoate (n-C16:1) + 0.05 Octadecanoate (n-C18:0) + 0.24 Octadecenoate (n-C18:1) + 0.09 Octadecadienoate n C182 + 0.1 Tetradecanoate (n-C14:0) in the extracellular space. Phospholipase B  phosphatidylcholine   yeast specific  extracellular, encoded by PLB2 or PLB1.
- H2O + 0.01 Phosphatidylcholine yeast specific => Choline + H+ + 0.01 Phosphatidate yeast specific in the cytosol. Phospholipase D  yeast specific, encoded by SPO14.
- ATP + Myo-Inositol hexakisphosphate => ADP + 5 Diphosphoinositol pentakisphosphate in the cytosol. 5 diphosphoinositol 1 2 3 4 6 pentakisphosphate synthase (EC 2.7.4.21), encoded by KCS1.
- ATP + 1D myo Inositol 1 3 4 5 6 pentakisphosphate => ADP + Diphosphoinositol tetrakisphosphate in the cytosol. Diphosphoinositol 1 3 4 6 tetrakisphosphate synthase, encoded by KCS1.

Subsystem: Phospholipid Metabolism